Meiosis - yeast in Rhodotorula toruloides NP11
Subsystem of Rhodosporidium toruloides-GEM_v1.3.0 (SysBioChalmers/MESBcourse), a genome-scale metabolic model of Rhodotorula toruloides NP11. It holds 5 reactions and 10 genes.

- ATP → 3',5'-cyclic AMP + diphosphate in the cytoplasm. adenylate cyclase (EC 4.6.1.1), encoded by RHTO_06310. Included by getModelFromHomology
- D-fructose [extracellular] + H+ [extracellular] → D-fructose [cytoplasm] + H+ [cytoplasm]. D-fructose transport, encoded by RHTO_00630 or RHTO_04057 or RHTO_04266 or RHTO_06016 or RHTO_06080. Included by getModelFromHomology
- D-galactose [extracellular] + H+ [extracellular] → D-galactose [cytoplasm] + H+ [cytoplasm]. D-galactose transport, encoded by RHTO_00630 or RHTO_03685 or RHTO_04057 or RHTO_06016 or RHTO_06080. Included by getModelFromHomology
- D-mannose [extracellular] + H+ [extracellular] → D-mannose [cytoplasm] + H+ [cytoplasm]. D-mannose transport, encoded by RHTO_00630 or RHTO_04057 or RHTO_04266 or RHTO_06016 or RHTO_06080. Included by getModelFromHomology
- D-glucose [extracellular] → D-glucose [cytoplasm]. glucose transport, encoded by RHTO_06080 or RHTO_01923 or RHTO_04266 or RHTO_00984 or RHTO_06016 or RHTO_03685 or RHTO_05157. Differential proteomics expression

Genes: RHTO_06310, RHTO_00630, RHTO_04057, RHTO_04266, RHTO_06016, RHTO_06080, RHTO_03685, RHTO_01923, RHTO_00984, RHTO_05157